Pathway: Lysine biosynthesis - Streptococcus sp. A12
KEGG pathway stra00300
Organism: Streptococcus sp. A12 (Prokaryotes > Bacteria > Bacilli > Streptococcus)
Projected from a reference pathway through KEGG orthologs, so not all of it need apply to this organism.
Class: Metabolism > Amino acid metabolism

Lysine biosynthesis, acetyl-DAP pathway, aspartate => lysine (module M00525, partly present):
1. L-Aspartate => 4-Phospho-L-aspartate. ATP + L-Aspartate <=> ADP + 4-Phospho-L-aspartate (R00480, EC 2.7.2.4). Catalysed by aspartate kinase: ATM98_08775.
2. 4-Phospho-L-aspartate => L-Aspartate 4-semialdehyde. L-Aspartate 4-semialdehyde + Orthophosphate + NADP+ <=> 4-Phospho-L-aspartate + NADPH + H+ (R02291, EC 1.2.1.11). Catalysed by aspartate-semialdehyde dehydrogenase: ATM98_02355.
3. L-Aspartate 4-semialdehyde => (2S,4S)-4-Hydroxy-2,3,4,5-tetrahydrodipicolinate. L-Aspartate 4-semialdehyde + Pyruvate <=> (2S,4S)-4-Hydroxy-2,3,4,5-tetrahydrodipicolinate + H2O (R10147, EC 4.3.3.7). Catalysed by 4-hydroxy-tetrahydrodipicolinate synthase: ATM98_02360.
4. (2S,4S)-4-Hydroxy-2,3,4,5-tetrahydrodipicolinate => 2,3,4,5-Tetrahydrodipicolinate. 2,3,4,5-Tetrahydrodipicolinate + NAD+ + H2O <=> (2S,4S)-4-Hydroxy-2,3,4,5-tetrahydrodipicolinate + NADH + H+ (R04198, EC 1.17.1.8). Catalysed by 4-hydroxy-tetrahydrodipicolinate reductase: ATM98_02745. Alternatively: 2,3,4,5-Tetrahydrodipicolinate + NADP+ + H2O <=> (2S,4S)-4-Hydroxy-2,3,4,5-tetrahydrodipicolinate + NADPH + H+ (R04199, EC 1.17.1.8). Catalysed by 4-hydroxy-tetrahydrodipicolinate reductase: ATM98_02745.
5. 2,3,4,5-Tetrahydrodipicolinate => N-Acetyl-L-2-amino-6-oxopimelate. Reaction R04364. No gene is listed for this step.
6. N-Acetyl-L-2-amino-6-oxopimelate => N6-Acetyl-LL-2,6-diaminoheptanedioate. N6-Acetyl-LL-2,6-diaminoheptanedioate + 2-Oxoglutarate <=> N-Acetyl-L-2-amino-6-oxopimelate + L-Glutamate (R04467, EC 2.6.1.-). Catalysed by aminotransferase: ATM98_07140.
7. N6-Acetyl-LL-2,6-diaminoheptanedioate <=> LL-2,6-Diaminoheptanedioate. N6-Acetyl-LL-2,6-diaminoheptanedioate + H2O <=> Acetate + LL-2,6-Diaminoheptanedioate (R02733, EC 3.5.1.47). Catalysed by N-acetyldiaminopimelate deacetylase: ATM98_06265.
8. LL-2,6-Diaminoheptanedioate <=> meso-2,6-Diaminoheptanedioate. Reaction R02735. No gene is listed for this step.
9. meso-2,6-Diaminoheptanedioate => L-Lysine. meso-2,6-Diaminoheptanedioate <=> L-Lysine + CO2 (R00451, EC 4.1.1.20). Catalysed by diaminopimelate decarboxylase: ATM98_04670.

Lysine biosynthesis, succinyl-DAP pathway, aspartate => lysine (module M00016, partly present):
1. L-Aspartate => 4-Phospho-L-aspartate. Reaction R00480 (ATM98_08775), as in step 1 of module M00525.
2. 4-Phospho-L-aspartate => L-Aspartate 4-semialdehyde. Reaction R02291 (ATM98_02355), as in step 2 of module M00525.
3. L-Aspartate 4-semialdehyde => (2S,4S)-4-Hydroxy-2,3,4,5-tetrahydrodipicolinate. Reaction R10147 (ATM98_02360), as in step 3 of module M00525.
4. (2S,4S)-4-Hydroxy-2,3,4,5-tetrahydrodipicolinate => 2,3,4,5-Tetrahydrodipicolinate. Reaction R04198 (ATM98_02745), as in step 4 of module M00525. Alternatively: Reaction R04199 (ATM98_02745), as in step 4 of module M00525.
5. 2,3,4,5-Tetrahydrodipicolinate => N-Succinyl-2-L-amino-6-oxoheptanedioate. Succinyl-CoA + 2,3,4,5-Tetrahydrodipicolinate + H2O <=> CoA + N-Succinyl-2-L-amino-6-oxoheptanedioate (R04365, EC 2.3.1.117). Catalysed by 2,3,4,5-tetrahydropyridine-2,6-dicarboxylate N-succinyltransferase: ATM98_06270.
6. N-Succinyl-2-L-amino-6-oxoheptanedioate <=> N-Succinyl-LL-2,6-diaminoheptanedioate. Reaction R04475. No gene is listed for this step.
7. N-Succinyl-LL-2,6-diaminoheptanedioate => LL-2,6-Diaminoheptanedioate. N-Succinyl-LL-2,6-diaminoheptanedioate + H2O <=> Succinate + LL-2,6-Diaminoheptanedioate (R02734, EC 3.5.1.18). Catalysed by succinyl-diaminopimelate desuccinylase: ATM98_04900.
8. LL-2,6-Diaminoheptanedioate <=> meso-2,6-Diaminoheptanedioate. Reaction R02735. No gene is listed for this step.
9. meso-2,6-Diaminoheptanedioate => L-Lysine. Reaction R00451 (ATM98_04670), as in step 9 of module M00525.

Further reactions:
* UDP-N-acetylmuramoyl-L-alanyl-gamma-D-glutamyl-meso-2,6-diaminopimelate => UDP-N-acetylmuramoyl-L-alanyl-D-glutamyl-6-carboxy-L-lysyl-D-alanyl-D-alanine. ATP + UDP-N-acetylmuramoyl-L-alanyl-gamma-D-glutamyl-meso-2,6-diaminopimelate + D-Alanyl-D-alanine <=> ADP + Orthophosphate + UDP-N-acetylmuramoyl-L-alanyl-D-glutamyl-6-carboxy-L-lysyl-D-alanyl-D-alanine (R04617, EC 6.3.2.10). Catalysed by UDP-N-acetylmuramoyl-tripeptide--D-alanyl-D-alanine ligase: ATM98_00825.
* L-Homoserine <=> L-Aspartate 4-semialdehyde. L-Homoserine + NAD+ <=> L-Aspartate 4-semialdehyde + NADH + H+ (R01773, EC 1.1.1.3). Catalysed by homoserine dehydrogenase: ATM98_03525.
* L-Homoserine <=> L-Aspartate 4-semialdehyde. L-Homoserine + NADP+ <=> L-Aspartate 4-semialdehyde + NADPH + H+ (R01775, EC 1.1.1.3). Catalysed by homoserine dehydrogenase: ATM98_03525.
